KBase model GCF_000284375.1: Streptomycin biosynthesis
Organism: Bradyrhizobium japonicum USDA 6
7 reactions and 5 genes.
The model file names no subsystems; reactions are grouped by the subsystem or pathway that their identifiers have in BiGG, VMH, KEGG or MetaCyc, so a group may be only a fragment of its pathway.

1. 1D-myo-Inositol 3-phosphate phosphohydrolase (rxn00883_c0), EC 3.1.3.25
   H2O + Inositol 3-phosphate -> Phosphate + L-Inositol  (cytosol)
   Genes: BJ6T_RS39740
   KEGG R01187

2. myo-Inositol:NAD+ 2-oxidoreductase (rxn00879_c0), EC 1.1.1.18
   NAD + L-Inositol <-> NADH + H+ + 2-Inosose  (cytosol)
   Genes: BJ6T_RS14470 and BJ6T_RS15755 and BJ6T_RS18155
   KEGG R01183

3. ATP:D-glucose 6-phosphotransferase (rxn00216_c0), EC 2.7.1.1, 2.7.1.2
   ATP + D-Glucose <-> ADP + H+ + D-glucose-6-phosphate  (cytosol)
   Genes: BJ6T_RS24705
   KEGG R00299

4. dTTP:alpha-D-glucose-1-phosphate thymidylyltransferase (rxn01675_c0), EC 2.7.7.24
   Glucose-1-phosphate + TTP -> PPi + dTDPglucose  (cytosol)
   KEGG R02328

5. dTDPglucose 4,6-hydro-lyase (rxn01997_c0), EC 4.2.1.46
   dTDPglucose -> H2O + dTDP-4-oxo-6-deoxy-D-glucose  (cytosol)
   KEGG R06513

6. dTDP-4-dehydro-6-deoxy-D-glucose 3,5-epimerase (rxn02000_c0), EC 5.1.3.13
   dTDP-4-oxo-6-deoxy-D-glucose -> dTDP-4-oxo-L-rhamnose  (cytosol)
   KEGG R06514

7. dTDP-6-deoxy-L-mannose:NADP+ 4-oxidoreductase (rxn02003_c0), EC 1.1.1.133
   NADPH + H+ + dTDP-4-oxo-L-rhamnose -> NADP + dTDP-rhamnose  (cytosol)
   KEGG R02777